AGORA 1.03 Fusobacterium gonidiaformans ATCC 25563: Pentose phosphate pathway
Organism: Fusobacterium gonidiaformans ATCC 25563
10 reactions and 8 genes.

1. Phosphopentomutase (PPM), EC 5.4.2, 5.4.2.2, 5.4.2.7
   alpha-D-Ribose 1-phosphate <-> alpha-D-Ribose 5-phosphate  (cytosol)

2. Phosphoribosylpyrophosphate Synthetase (PRPPS), EC 2.7.6.1
   ATP + alpha-D-Ribose 5-phosphate <-> AMP + proton + 5-Phospho-alpha-D-ribose 1-diphosphate  (cytosol)
   Genes: 469615.3.peg.463

3. Ribose-5-Phosphate Isomerase (RPI), EC 5.3.1.6
   alpha-D-Ribose 5-phosphate <-> D-ribulose 5-phosphate(2-)  (cytosol)
   Genes: 469615.3.peg.1120

4. Ribulose 5-Phosphate 3-Epimerase (RPE), EC 5.1.3.1
   D-ribulose 5-phosphate(2-) <-> D-xylulose 5-phosphate(2-)  (cytosol)
   Genes: 469615.3.peg.526

5. Transketolase (TKT1), EC 2.2.1.1
   alpha-D-Ribose 5-phosphate + D-xylulose 5-phosphate(2-) <-> Glyceraldehyde 3-phosphate + Sedoheptulose 7-phosphate  (cytosol)
   Genes: 469615.3.peg.1039 and 469615.3.peg.1040

6. Transketolase (TKT2), EC 2.2.1.1
   D-Erythrose 4-phosphate + D-xylulose 5-phosphate(2-) <-> D-Fructose 6-phosphate + Glyceraldehyde 3-phosphate  (cytosol)
   Genes: 469615.3.peg.1039 and 469615.3.peg.1040

7. ATPSedoheptulose 7-phosphate 1-phosphotransferase (PFK_3), EC 2.7.1, 2.7.1.11
   ATP + Sedoheptulose 7-phosphate -> ADP + proton + Sedoheptulose 1,7-bisphosphate  (cytosol)
   Genes: 469615.3.peg.1071

8. Sedoheptulose 1,7-bisphosphate D-glyceraldehyde-3-phosphate-lyase (FBA3), EC 4.1.2, 4.1.2.13
   Sedoheptulose 1,7-bisphosphate <-> Dihydroxyacetone phosphate + D-Erythrose 4-phosphate  (cytosol)
   Genes: 469615.3.peg.168

9. Ribokinase (RBK), EC 2.7.1.15
   ATP + D-ribose -> ADP + proton + alpha-D-Ribose 5-phosphate  (cytosol)

10. Xylulokinase (XYLK), EC 2.7.1.17
   ATP + D-xylulose -> ADP + proton + D-xylulose 5-phosphate(2-)  (cytosol)
   Genes: 469615.3.peg.1460